Reactions with no subsystem in Streptococcus agalactiae SA20-06
Subsystem of Path2Models BMID000000142572, a genome-scale metabolic model of Streptococcus agalactiae SA20-06. It holds 8 reactions and 11 genes.

reaction | equation | compartment | EC | gene rule | PMID
Cystathionine L-homocysteine-lyase (deaminating) | H2O + cystathionine ⇌ homocysteine zwitterion + NH4(+) + pyruvate | intracellular | 4.4.1.8 | SaSA20_1305 | -
2-Acetolactate pyruvate-lyase (carboxylating) | pyruvate + 2-Hydroxyethyl-ThPP ⇌ H(+) + 2-acetyllactate + Thiamine diphosphate | intracellular | 2.2.1.6 | SaSA20_1011 | -
pyruvate:NAD+ 2-oxidoreductase (CoA-acetylating) | CoA + pyruvate + NAD(+) ⇌ NADH(2-) + CO(2) + acetyl-CoA(4-) | intracellular | 1.2.1.-, 1.2.1.51, 1.2.4.1, 1.8.1.4, 2.3.1.12 | SaSA20_0753 or SaSA20_0754 or SaSA20_0755 or SaSA20_0756 or SaSA20_1435 | -
Acetyl-CoA:carbon-dioxide ligase (ADP-forming) | acetyl-CoA(4-) + Carboxybiotin-carboxyl-carrier protein ⇌ malonyl-CoA(5-) + Holo-[carboxylase] | intracellular | 6.4.1.2 | SaSA20_0318 or SaSA20_0320 or SaSA20_0321 or SaSA20_0322 | -
biotin-carboxyl-carrier-protein:carbon-dioxide ligase (ADP-forming) | ATP + bicarbonate + Holo-[carboxylase] ⇌ Carboxybiotin-carboxyl-carrier protein + ADP + phosphate | intracellular | 6.3.4.14 | SaSA20_0320 or SaSA20_0318 or SaSA20_0321 or SaSA20_0322 | -
2-Oxoglutarate dehydrogenase complex | CoA + 2-oxoglutarate + NAD(+) ⇌ NADH(2-) + CO(2) + succinyl-CoA(5-) | intracellular | 1.2.1.52, 1.2.4.2, 1.8.1.4, 2.3.1.61 | SaSA20_0756 | -
2-oxoglutarate:[dihydrolipoyllysine-residue succinyltransferase]-lipoyllysine 2-oxidoreductase (decarboxylating, acceptor-succinylating) | 2 H(+) + 2-oxoglutarate + Enzyme N6-(lipoyl)lysine ⇌ CO(2) + [Dihydrolipoyllysine-residue succinyltransferase] S-succinyldihydrolipoyllysine | intracellular | 1.2.4.2 | SaSA20_0756 | -
BIOMASS_REACTION | glycine + L-tyrosine zwitterion + L-aspartate(1-) + L-lysinium(1+) + L-threonine zwitterion + L-isoleucine zwitterion + L-leucine zwitterion + L-valine zwitterion + L-argininium(1+) + L-asparagine zwitterion + glutamate(1-) + L-glutamine zwitterion + L-proline + L-histidine zwitterion + L-alanine zwitterion + L-serine + L-cysteine zwitterion + L-methionine zwitterion + L-phenylalanine + L-tryptophan zwitterion + AMP + GMP(3-) + CMP + UMP(2-) + dAMP + dGMP(2-) + dCMP(2-) + dTMP + glycogen + ATP → ADP + phosphate + biomass | biomass | - | - | -